One subsystem of 1502.338 (emmamglass/PATHGENN), a genome-scale metabolic model of Clostridium perfringens: 3 reactions and 1 gene.
The model file names no subsystems; reactions are grouped by the subsystem or pathway that their identifiers have in BiGG, VMH, KEGG or MetaCyc, so a group may be only a fragment of its pathway.
Gene identifiers with a prefix, such as fla:SY85_23340, appear to be sequence matches in KEGG and can belong to other species.

1. rxn07804, EC 1.-.-.-
   Trinitrotoluene + 2 NADPH + 2 H+ ⇌ 4-Hydroxylamino-2,6-dinitrotoluene + H2O + 2 NADP  (cytosol)
   Genes: fla:SY85_23340

2. rxn07807, EC 1.-.-.-
   2 NADH + 2 H+ + Trinitrotoluene ⇌ H2O + 2 NAD + 4-Hydroxylamino-2,6-dinitrotoluene  (cytosol)
   Genes: fla:SY85_23340

3. rxn07832, EC 1.-.-.-
   2 NADH + 2 H+ + Trinitrotoluene ⇌ 2-Hydroxylamino-4,6-dinitrotoluene + H2O + 2 NAD  (cytosol)
   Genes: fla:SY85_23340

Subsystem: Nitrotoluene degradation